Model Exported from COBRA Toolbox (emilpaulitz/PCM): Porphyrin metabolism
Organism: an organism or community that the file does not name
5 reactions and 5 genes.

1. protoheme,NADPH---hemoprotein reductase:oxygen oxidoreductase (alpha-methene-oxidizing, hydroxylating) (R00311), EC 1.14.14.18
   3 O2, oxygen + 5 H+, proton + 3 [Reduced NADPH---hemoprotein reductase] + Heme => 3 H2O, water + 3 [Oxidized NADPH---hemoprotein reductase] + Fe2+ + CO + Biliverdin  (chloroplast)
   Genes: At1g58300 or At1g69720 or At2g26670
   KEGG R00311; MetaNetX MNXR106466
   Note: Imported from aragem model, gpr from Uniprot

2. (3Z)-phytochromobilin:ferredoxin oxidoreductase (R03678), EC 1.3.7.4
   4 H+, proton + 2 Reduced ferredoxin + Biliverdin => 2 Oxidized ferredoxin + (3Z)-Phytochromobilin  (chloroplast)
   Genes: At3g09150
   KEGG R03678; MetaNetX MNXR148295
   Note: Evidence and GPR from Uniprot or BRENDA

3. protoheme,reduced ferredoxin:oxygen oxidoreductase (alpha-methene-oxidizing, hydroxylating) (R11579), EC 1.14.15.20
   3 O2, oxygen + 8 H+, proton + 6 Reduced ferredoxin + Heme => 3 H2O, water + 6 Oxidized ferredoxin + Fe2+ + CO + Biliverdin  (chloroplast)
   KEGG R11579; MetaNetX MNXR114871
   Note: Imported from aragem model, gpr from Uniprot

4. pheophorbide-a,ferredoxin:oxygen oxidoreductase (biladiene-forming) (R08921), EC 1.14.15.17
   O2, oxygen + 2 H+, proton + 2 Reduced ferredoxin + Pheophorbide a => 2 Oxidized ferredoxin + Red chlorophyll catabolite  (chloroplast)
   Genes: At3g44880
   KEGG R08921; MetaNetX MNXR150447
   Note: Imported from aragem model, gpr from Uniprot

5. coproporphyrinogen-III:S-adenosyl-L-methionine oxidoreductase(decarboxylating) (R06895), EC 1.3.98.3
   2 S-Adenosylmethionine + Coproporphyrinogen_III => 2 CO2, carbon dioxide + 2 L-Methionine + Protoporphyrinogen_IX + 2 5'-Deoxyadenosine  (chloroplast)
   Rhea 15425, 15426; KEGG R06895; MetaNetX MNXR190830
   Note: Evidence and GPR from Uniprot or BRENDA

Genes: At1g58300, At1g69720, At2g26670, At3g44880, At3g09150